Pathway: O-Antigen nucleotide sugar biosynthesis - Shigella flexneri 2003036
KEGG pathway sfn00541
Organism: Shigella flexneri 2003036 (Prokaryotes > Bacteria > Enterobacteria > Shigella)
Genes are placed on KEGG's reference pathway by orthology. The organism may not use every step.
Class: Metabolism > Glycan biosynthesis and metabolism

The O-antigen is a repetitive glycan polymer with a repeat unit of two to six sugar residues, and comprises the outermost and immunogenic domain of the lipopolysaccharide (map00540). Most of the sugar residues are derived from nucleotide sugars and the genes for their biosynthesis seem to be well conserved among Gram-negative bacterial species. They include UDP-sugars synthesized from Glc-1P via UDP-Glc or from GlcNAc-1P via UDP-GlcNAc, GDP-sugars synthesized from Fru-6P via GDP-Man, and dTDP-sugars and CDP-sugars synthesized from Glc-1P via dTDP-Glc and CDP-Glc, respectively. CMP-sugars are also synthesized from UDP-GlcNAc. The O-antigen nucleotide sugar biosynthesis genes often form gene clusters with glycosyltransferase genes and other processing genes such as for translocation and polymerization.

dTDP-L-Rha biosynthesis, Glc-1P => dTDP-L-Rha (module M00793, complete in this genome)
1) D-Glucose 1-phosphate => dTDP-glucose. dTTP + D-Glucose 1-phosphate <=> Diphosphate + dTDP-glucose (R02328, EC 2.7.7.24). Catalysed by glucose-1-phosphate thymidylyltransferase: SFy_2986, SFy_5516.
2) dTDP-glucose => dTDP-4-oxo-6-deoxy-D-glucose. dTDP-glucose <=> dTDP-4-oxo-6-deoxy-D-glucose + H2O (R06513, EC 4.2.1.46). Catalysed by dTDP-glucose 4,6-dehydratase: SFy_2989, SFy_5515.
3) dTDP-4-oxo-6-deoxy-D-glucose <=> dTDP-4-dehydro-beta-L-rhamnose (R06514, EC 5.1.3.13). Catalysed by dTDP-4-dehydrorhamnose 3,5-epimerase: SFy_2985.
4) dTDP-4-dehydro-beta-L-rhamnose => dTDP-L-rhamnose. dTDP-L-rhamnose + NADP+ <=> dTDP-4-dehydro-beta-L-rhamnose + NADPH + H+ (R02777, EC 1.1.1.133). Catalysed by dTDP-4-dehydrorhamnose reductase: SFy_2988.

dTDP-D-Fuc4NAc biosynthesis, Glc-1P => dTDP-D-Fuc4NAc (module M01025, complete in this genome)
1) D-Glucose 1-phosphate => dTDP-glucose. Reaction R02328 (SFy_2986, SFy_5516), as in step 1 of module M00793.
2) dTDP-glucose => dTDP-4-oxo-6-deoxy-D-glucose. Reaction R06513 (SFy_2989, SFy_5515), as in step 2 of module M00793.
3) dTDP-4-oxo-6-deoxy-D-glucose => dTDP-4-amino-4,6-dideoxy-D-galactose. dTDP-4-amino-4,6-dideoxy-D-galactose + 2-Oxoglutarate <=> dTDP-4-oxo-6-deoxy-D-glucose + L-Glutamate (R04438, EC 2.6.1.59). Catalysed by dTDP-4-amino-4,6-dideoxygalactose transaminase: SFy_5518.
4) dTDP-4-amino-4,6-dideoxy-D-galactose => dTDP-4-acetamido-4,6-dideoxy-alpha-D-galactose. Acetyl-CoA + dTDP-4-amino-4,6-dideoxy-D-galactose <=> CoA + dTDP-4-acetamido-4,6-dideoxy-alpha-D-galactose (R10142, EC 2.3.1.210). Catalysed by dTDP-4-amino-4,6-dideoxy-D-galactose acyltransferase: SFy_5517.

GDP-L-Fuc biosynthesis, GDP-Man => GDP-L-Fuc (module M01016, complete in this genome)
1) GDP-mannose => GDP-4-dehydro-6-deoxy-D-mannose. GDP-mannose <=> GDP-4-dehydro-6-deoxy-D-mannose + H2O (R00888, EC 4.2.1.47). Catalysed by GDPmannose 4,6-dehydratase: SFy_3006.
2) GDP-4-dehydro-6-deoxy-D-mannose => GDP-L-fucose. GDP-L-fucose + NADP+ <=> GDP-4-dehydro-6-deoxy-D-mannose + NADPH + H+ (R05692, EC 1.1.1.271). Catalysed by GDP-L-fucose synthase: SFy_3004.

UDP-ManNAcA biosynthesis, UDP-GlcNAc => UDP-ManNAcA (module M01014, complete in this genome)
1) UDP-N-acetyl-alpha-D-glucosamine <=> UDP-N-acetyl-D-mannosamine (R00420, EC 5.1.3.14). Catalysed by UDP-N-acetylglucosamine 2-epimerase (non-hydrolysing): SFy_5512.
2) UDP-N-acetyl-D-mannosamine => UDP-N-acetyl-D-mannosaminouronate. UDP-N-acetyl-D-mannosamine + 2 NAD+ + H2O <=> UDP-N-acetyl-D-mannosaminouronate + 2 NADH + 2 H+ (R03317, EC 1.1.1.336). Catalysed by UDP-N-acetyl-D-mannosaminuronic acid dehydrogenase: SFy_5513.

Further reactions
- UDP-glucose => UDP-glucuronate. UDP-glucose + H2O + 2 NAD+ <=> UDP-glucuronate + 2 NADH + 2 H+ (R00286, EC 1.1.1.22). Catalysed by UDPglucose 6-dehydrogenase: SFy_2977.
- D-Mannose 1-phosphate <=> GDP-mannose. GTP + D-Mannose 1-phosphate <=> Diphosphate + GDP-mannose (R00885, EC 2.7.7.13). Catalysed by mannose-1-phosphate guanylyltransferase: SFy_3000.
- D-Glucose 1-phosphate <=> UDP-glucose. UTP + D-Glucose 1-phosphate <=> Diphosphate + UDP-glucose (R00289, EC 2.7.7.9). Catalysed by UTP--glucose-1-phosphate uridylyltransferase: SFy_1781, SFy_2990.
- N-Acetyl-alpha-D-glucosamine 1-phosphate => UDP-N-acetyl-alpha-D-glucosamine. UTP + N-Acetyl-alpha-D-glucosamine 1-phosphate <=> Diphosphate + UDP-N-acetyl-alpha-D-glucosamine (R00416, EC 2.7.7.23). Catalysed by bifunctional UDP-N-acetylglucosamine pyrophosphorylase / glucosamine-1-phosphate N-acetyltransferase: SFy_5431.

Other genes on the map
- SFy_0721: UDP-galactose-4-epimerase [K01784; EC 5.1.3.2]
- SFy_2338: Mannose-6-phosphate isomerase [K01809; EC 5.3.1.8]
- SFy_2998: phosphomannomutase [K01840; EC 5.4.2.8]

Compounds on the reference map, across all species
UDP-glucose; UDP-N-acetyl-alpha-D-glucosamine; UDP-alpha-D-galactose; D-Fructose 6-phosphate; GDP-mannose; D-Glucose 1-phosphate; CMP-N-acetylneuraminate; UDP-glucuronate; UDP-N-acetyl-D-galactosamine; N-Acetylneuraminate; D-Mannose 6-phosphate; GDP-L-fucose; CDP-glucose; UDP-D-galacturonate; D-Mannose 1-phosphate; N-Acetyl-D-mannosamine; dTDP-4-dehydro-beta-L-rhamnose; dTDP-glucose; UDP-N-acetyl-D-mannosamine; CDP-4-dehydro-6-deoxy-D-glucose; GDP-4-dehydro-6-deoxy-D-mannose; CDP-abequose; UDP-L-iduronate; GDP-6-deoxy-D-talose; GDP-6-deoxy-D-mannose; dTDP-6-deoxy-beta-L-talose; dTDP-L-rhamnose; CDP-3,6-dideoxy-D-glucose; CDP-3,6-dideoxy-D-mannose; UDP-alpha-D-galactofuranose; dTDP-4-amino-4,6-dideoxy-D-glucose; CDP-4-dehydro-3,6-dideoxy-D-glucose; dTDP-4-amino-4,6-dideoxy-D-galactose; N-Acetyl-alpha-D-glucosamine 1-phosphate; UDP-N-acetyl-2-amino-2-deoxy-D-glucuronate; UDP-2-acetamido-4-dehydro-2,6-dideoxyglucose; UDP-2-acetamido-4-amino-2,4,6-trideoxy-alpha-D-glucose; dTDP-4-acetamido-4,6-dideoxy-D-glucose; UDP-N-acetyl-D-mannosaminouronate; dTDP-D-fucose; dTDP-4-oxo-6-deoxy-D-glucose; dTDP-3-oxo-6-deoxy-D-glucose; dTDP-3-amino-3,6-dideoxy-D-glucose; UDP-N-acetyl-D-galactosaminuronic acid; CDP-4-dehydro-3,6-dideoxy-D-glucose epimer; CDP-ascarylose; UDP-2,3-diacetamido-2,3-dideoxy-alpha-D-glucuronate; UDP-2,3-diacetamido-2,3-dideoxy-alpha-D-mannuronate; UDP-2-acetamido-2,6-dideoxy-beta-L-arabino-hexos-4-ulose; dTDP-3-amino-3,6-dideoxy-alpha-D-galactopyranose; dTDP-3-dehydro-6-deoxy-alpha-D-galactopyranose; UDP-4-amino-4,6-dideoxy-N-acetyl-beta-L-altrosamine; UDP-2,4-bis(acetamido)-2,4,6-trideoxy-beta-L-altropyranose; 2,4-Bis(acetamido)-2,4,6-trideoxy-beta-L-altropyranose; Pseudaminic acid; CMP-pseudaminic acid; dTDP-3-acetamido-3,6-dideoxy-alpha-D-galactopyranose; UDP-2-acetamido-3-amino-2,3-dideoxy-alpha-D-glucuronate; UDP-2-acetamido-2-deoxy-alpha-D-ribo-hex-3-uluronate; dTDP-4-acetamido-4,6-dideoxy-alpha-D-galactose; GDP-4-dehydro-3,6-dideoxy-alpha-D-mannose; GDP-beta-L-colitose; GDP-4-amino-4,6-dideoxy-alpha-D-mannose; GDP-4-acetamido-4,6-dideoxy-alpha-D-mannose; dTDP-alpha-D-fucofuranose; UDP-2-acetamido-2,6-dideoxy-beta-L-talose; UDP-2-acetamido-2,6-dideoxy-beta-L-lyxo-4-hexulose; UDP-N-acetyl-beta-L-fucosamine; UDP-2-acetamido-2-deoxy-alpha-D-galacturonamide; UDP-2,3-dideoxy-2-acetamido-3-acetamidino-alpha-D-mannuronic acid; UDP-2-acetamido-4-(D-alanylamino)-2,4,6-trideoxy-alpha-D-glucopyranose; UDP-2-acetamido-4-(D-alanylamino)-2,4,6-trideoxy-alpha-D-mannopyranose; 2-Acetamido-4-(D-alanylamino)-2,4,6-trideoxy-D-mannopyranose; 5-N-Acetyl-7-N-(D-alanyl)-legionaminic acid; CMP-5-N-acetyl-7-N-(D-alanyl)-legionaminic acid; UDP-2,4-diacetamido-2,4,6-trideoxy-beta-L-idose; UDP-2,4-diacetamido-2,4,6-trideoxy-beta-L-gulose; 2,4-Diacetamido-2,4,6-trideoxy-beta-L-gulose; 5,7-Diacetamido-3,5,7,9-tetradeoxy-L-glycero-D-galacto-non-2-ulosonic acid; CMP-5,7-diacetamido-3,5,7,9-tetradeoxy-L-glycero-D-galacto-non-2-ulosonic acid; dTDP-3-acetamido-3,6-dideoxy-alpha-D-glucose; UDP-2-acetamido-2,6-dideoxy-beta-L-mannose; UDP-2-acetamido-2,6-dideoxy-beta-L-glucose; UDP-2-acetamido-2,6-dideoxy-alpha-D-galactose; UDP-2-acetamido-2,6-dideoxy-alpha-D-glucose; UDP-2,6-dideoxy-2-acetamidino-beta-L-galactose; UDP-4-amino-4,6-dideoxy-N-acetyl-beta-L-idosamine; GDP-N-formyl-alpha-D-perosamine; UDP-2-acetamido-4-amino-2,4,6-trideoxy-D-galactose; UDP-2-acetamido-2-deoxy-L-altruronic acid

Modules complete in this genome
- CMP-KDO biosynthesis, ribulose-5P => CMP-KDO (M00063)
- ADP-LDmanHep biosynthesis, sedoheptulose-7P => ADP-LDmanHep (M00064)
- Und-P-alpha-L-Ara4N biosynthesis, UDP-Glc => UDP-L-Ara4FN => Und-P-alpha-L-Ara4N (M00761)
- dTDP-L-Rha biosynthesis, Glc-1P => dTDP-L-Rha (M00793)
- GDP-L-Fuc biosynthesis, GDP-Man => GDP-L-Fuc (M01016)
- UDP-ManNAcA biosynthesis, UDP-GlcNAc => UDP-ManNAcA (M01014)
- dTDP-D-Fuc4NAc biosynthesis, Glc-1P => dTDP-D-Fuc4NAc (M01025)

Related pathways
- Amino sugar and nucleotide sugar metabolism
